A KEGG organism pathway
Organism: Synechococcus sp. CBW1107 (Prokaryotes > Bacteria > Cyanobacteriota > Synechococcus)
Derived from the reference map by orthology, which does not show that the pathway is active here.
Only part of this genome's gene assignments is listed here.

## Reactions
Propanoyl-CoA <=> Propionyladenylate. Propionyladenylate + CoA <=> AMP + Propanoyl-CoA (R00926, EC 6.2.1.1). Catalysed by acetyl-CoA synthetase: acs (I1E95_02435).
Propionyladenylate <=> Propanoate. ATP + Propanoate <=> Diphosphate + Propionyladenylate (R01354, EC 6.2.1.1). Catalysed by acetyl-CoA synthetase: acs.
Enzyme N6-(dihydrolipoyl)lysine => Enzyme N6-(lipoyl)lysine. Enzyme N6-(dihydrolipoyl)lysine + NAD+ <=> Enzyme N6-(lipoyl)lysine + NADH + H+ (R07618, EC 1.8.1.4). Catalysed by dihydrolipoyl dehydrogenase: lpdA (I1E95_03560).
Acetyl-CoA => Malonyl-CoA. ATP + Acetyl-CoA + HCO3- <=> ADP + Orthophosphate + Malonyl-CoA (R00742, EC 6.4.1.2). Catalysed by acetyl-CoA carboxylase, biotin carboxylase subunit: accC (I1E95_11760).

The pathway described above: Propanoate metabolism - Synechococcus sp. CBW1107
KEGG pathway sycb00640
Class: Metabolism > Carbohydrate metabolism
